A KEGG organism pathway
Organism: Saccoglossus kowalevskii (acorn worm) (Eukaryotes > Animals > other Deuterostomes > Hemichordates) (part 6 of 11)
Projected from a reference pathway through KEGG orthologs, so not all of it need apply to this organism.

## Further reactions
- 5'-Phosphoribosylglycinamide <=> 5'-Phosphoribosyl-N-formylglycinamide. 10-Formyltetrahydrofolate + 5'-Phosphoribosylglycinamide <=> Tetrahydrofolate + 5'-Phosphoribosyl-N-formylglycinamide (R04325, EC 2.1.2.2). Catalysed by phosphoribosylamine--glycine ligase / phosphoribosylglycinamide formyltransferase / phosphoribosylformylglycinamidine cyclo-ligase: 100370502.
- 2-(Formamido)-N1-(5'-phosphoribosyl)acetamidine <=> Aminoimidazole ribotide. ATP + 2-(Formamido)-N1-(5'-phosphoribosyl)acetamidine <=> ADP + Orthophosphate + Aminoimidazole ribotide (R04208, EC 6.3.3.1). Catalysed by phosphoribosylamine--glycine ligase / phosphoribosylglycinamide formyltransferase / phosphoribosylformylglycinamidine cyclo-ligase: 100370502.
- 1-(5'-Phosphoribosyl)-5-amino-4-(N-succinocarboxamide)-imidazole <=> 1-(5'-Phosphoribosyl)-5-amino-4-imidazolecarboxamide. 1-(5'-Phosphoribosyl)-5-amino-4-(N-succinocarboxamide)-imidazole <=> Fumarate + 1-(5'-Phosphoribosyl)-5-amino-4-imidazolecarboxamide (R04559, EC 4.3.2.2). Catalysed by adenylosuccinate lyase: 100373704.
- 3-Methyl-2-oxobutanoic acid <=> L-Valine. L-Valine + 2-Oxoglutarate <=> 3-Methyl-2-oxobutanoic acid + L-Glutamate (R01214, EC 2.6.1.42). Catalysed by branched-chain amino acid aminotransferase: 100370344.
- (S)-3-Methyl-2-oxopentanoic acid <=> L-Isoleucine. L-Isoleucine + 2-Oxoglutarate <=> (S)-3-Methyl-2-oxopentanoic acid + L-Glutamate (R02199, EC 2.6.1.42). Catalysed by branched-chain amino acid aminotransferase: 100370344.
- D-Glycerate <=> 2-Phospho-D-glycerate. D-Glycerate + ATP <=> 2-Phospho-D-glycerate + ADP (R08572, EC 2.7.1.165). Catalysed by glycerate 2-kinase: 100369136.
- Malonyl-[acp] methyl ester <=> 3-Ketoglutaryl-[acp] methyl ester. Malonyl-[acp] methyl ester + Malonyl-[acyl-carrier protein] <=> 3-Ketoglutaryl-[acp] methyl ester + CO2 + Acyl-carrier protein (R10115, EC 2.3.1.179). Catalysed by 3-oxoacyl-[acyl-carrier-protein] synthase II: 100374758.
- Glutaryl-[acp] methyl ester <=> 3-Ketopimeloyl-[acp] methyl ester. Glutaryl-[acp] methyl ester + Malonyl-[acyl-carrier protein] <=> 3-Ketopimeloyl-[acp] methyl ester + CO2 + Acyl-carrier protein (R10119, EC 2.3.1.179). Catalysed by 3-oxoacyl-[acyl-carrier-protein] synthase II: 100374758.
- Uridine <=> alpha-D-Ribose 1-phosphate. Uridine + Orthophosphate <=> Uracil + alpha-D-Ribose 1-phosphate (R01876, EC 2.4.2.3). Catalysed by uridine phosphorylase: 100373558.
- Riboflavin <=> FMN. ATP + Riboflavin <=> ADP + FMN (R00549, EC 2.7.1.26). Catalysed by riboflavin kinase: 100369828.
- FMN <=> FAD. ATP + FMN <=> Diphosphate + FAD (R00161, EC 2.7.7.2). Catalysed by FAD synthetase: 100376174.
- 5-Methoxy-2-methyl-3-(all-trans-polyprenyl)benzene-1,4-diol <=> 3-Demethylubiquinol. 5-Methoxy-2-methyl-3-(all-trans-polyprenyl)benzene-1,4-diol + Reduced acceptor + Oxygen <=> 3-Demethylubiquinol + Acceptor + H2O (R12067, EC 1.14.99.60). Catalysed by 3-demethoxyubiquinol 3-hydroxylase: 100377736.
- meso-2,6-Diaminoheptanedioate <=> L-Lysine. meso-2,6-Diaminoheptanedioate <=> L-Lysine + CO2 (R00451, EC 4.1.1.20). Catalysed by diaminopimelate decarboxylase: 100368136, 102808522.
- L-Cystathionine <=> L-Homocysteine. L-Cystathionine + H2O <=> L-Homocysteine + Ammonia + Pyruvate (R01286, EC 4.4.1.13). Catalysed by kynurenine---oxoglutarate transaminase / cysteine-S-conjugate beta-lyase / glutamine---phenylpyruvate transaminase: 102808740.
- L-Homocysteine <=> L-Methionine. 5-Methyltetrahydrofolate + L-Homocysteine <=> Tetrahydrofolate + L-Methionine (R00946, EC 2.1.1.13). Catalysed by 5-methyltetrahydrofolate--homocysteine methyltransferase: 100374464.
- Cob(II)yrinate a,c diamide <=> Adenosyl cobyrinate a,c diamide. 2 ATP + 2 Cob(II)yrinate a,c diamide + [Reduced NADPH---hemoprotein reductase] <=> 2 Triphosphate + 2 Adenosyl cobyrinate a,c diamide + [Oxidized NADPH---hemoprotein reductase] (R12184, EC 2.5.1.17). Catalysed by cob(I)alamin adenosyltransferase: 100370870.
- 5-Carboxy-2-pentenoyl-CoA <=> (3S)-3-Hydroxyadipyl-CoA. 5-Carboxy-2-pentenoyl-CoA + H2O <=> (3S)-3-Hydroxyadipyl-CoA (R06942, EC 4.2.1.17). Catalysed by enoyl-CoA hydratase: 100377615; enoyl-CoA hydratase / long-chain 3-hydroxyacyl-CoA dehydrogenase: HADHA.
- (3S)-3-Hydroxyadipyl-CoA <=> 3-Oxoadipyl-CoA. (3S)-3-Hydroxyadipyl-CoA + NAD+ <=> 3-Oxoadipyl-CoA + NADH + H+ (R06941, EC 1.1.1.35). Catalysed by 3-hydroxyacyl-CoA dehydrogenase: 100374558, 102802639.
- D-Fructose 6-phosphate <=> D-Mannose 6-phosphate. D-Mannose 6-phosphate <=> D-Fructose 6-phosphate (R00772, EC 5.3.1.8). Catalysed by mannose-6-phosphate isomerase: 100370281.
- L-Galactose <=> L-Galactono-1,4-lactone. L-Galactose + NAD+ <=> L-Galactono-1,4-lactone + NADH + H+ (R07675, EC 1.1.1.122). Catalysed by D-threo-aldose 1-dehydrogenase: 102807573.
- Oxaloacetate <=> L-Aspartate. L-Aspartate + 2-Oxoglutarate <=> Oxaloacetate + L-Glutamate (R00355, EC 2.6.1.1). Catalysed by aspartate aminotransferase, cytoplasmic: 100371200; aspartate aminotransferase, mitochondrial: 100370510, 100371531, 100377105.
- Pyruvate <=> L-Alanine. L-Alanine + 2-Oxoglutarate <=> Pyruvate + L-Glutamate (R00258, EC 2.6.1.2). Catalysed by alanine transaminase: 100374543.
- Glycine <=> 5-Aminolevulinate. Succinyl-CoA + Glycine <=> 5-Aminolevulinate + CoA + CO2 (R00830, EC 2.3.1.37). Catalysed by 5-aminolevulinate synthase: 100374546.
- (R)-4'-Phosphopantothenoyl-L-cysteine <=> Pantetheine 4'-phosphate. (R)-4'-Phosphopantothenoyl-L-cysteine <=> Pantetheine 4'-phosphate + CO2 (R03269, EC 4.1.1.36). Catalysed by phosphopantothenoylcysteine decarboxylase: 100373160.
- Pantetheine 4'-phosphate <=> Dephospho-CoA. ATP + Pantetheine 4'-phosphate <=> Diphosphate + Dephospho-CoA (R03035, EC 2.7.7.3). Catalysed by phosphopantetheine adenylyltransferase / dephospho-CoA kinase: 100370768.
- 7,8-Dihydroneopterin 3'-triphosphate <=> 6-Carboxy-5,6,7,8-tetrahydropterin. 7,8-Dihydroneopterin 3'-triphosphate + H2O <=> 6-Carboxy-5,6,7,8-tetrahydropterin + Acetaldehyde + Triphosphate (R09959, EC 4.1.2.50). Catalysed by 6-pyruvoyltetrahydropterin/6-carboxytetrahydropterin synthase: 100370945, 100376492, 100378870.
- Acetate <=> Acetyl-CoA. ATP + Acetate + CoA <=> AMP + Diphosphate + Acetyl-CoA (R00235, EC 6.2.1.1). Catalysed by acetyl-CoA synthetase: 100373834, 100378537.
- 2-Oxo-3-hydroxy-4-phosphobutanoate <=> O-Phospho-4-hydroxy-L-threonine. O-Phospho-4-hydroxy-L-threonine + 2-Oxoglutarate <=> 2-Oxo-3-hydroxy-4-phosphobutanoate + L-Glutamate (R05085, EC 2.6.1.52). Catalysed by phosphoserine aminotransferase: 100378872.
- Pyridoxine phosphate <=> Pyridoxal phosphate. Pyridoxine phosphate + Oxygen <=> Hydrogen peroxide + Pyridoxal phosphate (R00278, EC 1.4.3.5). Catalysed by pyridoxamine 5'-phosphate oxidase: 100374410.
- Thiamin monophosphate <=> Thiamine. Thiamin monophosphate + H2O <=> Thiamine + Orthophosphate (R02135, EC 3.1.3.1, 3.1.3.2). Catalysed by alkaline phosphatase: 100313548, 100367427, 100367611, 100368969, 100369701, 100370871, 100374536, 100375986, 102803467; low molecular weight phosphotyrosine protein phosphatase: 100372581, 102810063.
- Thiamine <=> Thiamin diphosphate. ATP + Thiamine <=> AMP + Thiamin diphosphate (R00619, EC 2.7.6.2). Catalysed by thiamine pyrophosphokinase: 102802711.
- L-Tryptophan <=> Tryptamine. L-Tryptophan <=> Tryptamine + CO2 (R00685, EC 4.1.1.105, 4.1.1.28). Catalysed by aromatic-L-amino-acid/L-tryptophan decarboxylase: 100374376, 100378005.
- 17alpha-Hydroxyprogesterone <=> 5alpha-Pregnan-17alpha-ol-3,20-dione. 5alpha-Pregnan-17alpha-ol-3,20-dione + NADP+ <=> 17alpha-Hydroxyprogesterone + NADPH + H+ (R13215, EC 1.3.1.22). Catalysed by 3-oxo-5-alpha-steroid 4-dehydrogenase 1: 100378021.
- 2-trans,6-trans-Farnesal <=> Farnesoic acid. 2-trans,6-trans-Farnesal + NAD+ + H2O <=> Farnesoic acid + NADH + H+ (R08146, EC 1.2.1.3). Catalysed by aldehyde dehydrogenase (NAD+): 100367555, 100373465, 100375876, 100377174.
- Farnesoic acid <=> Methyl farnesoate. Farnesoic acid + S-Adenosyl-L-methionine <=> Methyl farnesoate + S-Adenosyl-L-homocysteine (R08147, EC 2.1.1.325). Catalysed by juvenile hormone-III synthase: 102800802, 102803287, 102805153, 102805273.
- Juvenile hormone III acid <=> Juvenile hormone III. Juvenile hormone III acid + S-Adenosyl-L-methionine <=> Juvenile hormone III + S-Adenosyl-L-homocysteine (R08151, EC 2.1.1.325). Catalysed by juvenile hormone-III synthase: 102800802, 102803287, 102805153, 102805273.
- Carbamoyl phosphate <=> N-Carbamoyl-L-aspartate. Carbamoyl phosphate + L-Aspartate <=> Orthophosphate + N-Carbamoyl-L-aspartate (R01397, EC 2.1.3.2). Catalysed by carbamoyl-phosphate synthase / aspartate carbamoyltransferase / dihydroorotase: 100373224.
- N-Carbamoyl-L-aspartate <=> (S)-Dihydroorotate. (S)-Dihydroorotate + H2O <=> N-Carbamoyl-L-aspartate (R01993, EC 3.5.2.3). Catalysed by carbamoyl-phosphate synthase / aspartate carbamoyltransferase / dihydroorotase: 100373224.
- Orotate + 5-Phospho-alpha-D-ribose 1-diphosphate <=> Orotidine 5'-phosphate. Orotidine 5'-phosphate + Diphosphate <=> Orotate + 5-Phospho-alpha-D-ribose 1-diphosphate (R01870, EC 2.4.2.10). Catalysed by uridine monophosphate synthetase: 100367421.
- Orotidine 5'-phosphate <=> UMP. Orotidine 5'-phosphate <=> UMP + CO2 (R00965, EC 4.1.1.23). Catalysed by uridine monophosphate synthetase: 100367421.
- L-Threonine <=> 2-Oxobutanoate. L-Threonine <=> 2-Oxobutanoate + Ammonia (R00996, EC 4.3.1.19). Catalysed by threonine dehydratase: 100375322; L-serine/L-threonine ammonia-lyase: 100367535.
- L-Cystathionine <=> L-Cysteine. L-Cystathionine + H2O <=> L-Cysteine + Ammonia + 2-Oxobutanoate (R01001, EC 4.4.1.1). Catalysed by cystathionine gamma-lyase: 100367547, 100370087, 100373567.
- L-Tyrosine <=> Tyramine. L-Tyrosine <=> Tyramine + CO2 (R00736, EC 4.1.1.28). Catalysed by aromatic-L-amino-acid/L-tryptophan decarboxylase: 100374376, 100378005.
- (2R)-3-Sulfolactate <=> 3-Sulfopyruvate. (2R)-3-Sulfolactate + NAD+ <=> 3-Sulfopyruvate + NADH + H+ (R07136, EC 1.1.1.37). Catalysed by malate dehydrogenase: 100375508; malate dehydrogenase: 100374306.
- N-Acetylornithine <=> L-Ornithine. N-Acetylornithine + H2O <=> Acetate + L-Ornithine (R00669, EC 3.5.1.14). Catalysed by aminoacylase: 100377599, 102801074.
- L-Aspartate <=> beta-Alanine. L-Aspartate <=> beta-Alanine + CO2 (R00489, EC 4.1.1.11, 4.1.1.15). Catalysed by glutamate decarboxylase: 100313619; sulfinoalanine decarboxylase / aspartate 1-decarboxylase: 100373513, 102803148.
- Pantothenate <=> D-4'-Phosphopantothenate. ATP + Pantothenate <=> ADP + D-4'-Phosphopantothenate (R03018, EC 2.7.1.33). Catalysed by type II pantothenate kinase: 100369486.
- Dephospho-CoA <=> CoA. ATP + Dephospho-CoA <=> ADP + CoA (R00130, EC 2.7.1.24). Catalysed by phosphopantetheine adenylyltransferase / dephospho-CoA kinase: 100370768.
- Acetoacetate <=> (R)-3-Hydroxybutanoate. (R)-3-Hydroxybutanoate + NAD+ <=> Acetoacetate + NADH + H+ (R01361, EC 1.1.1.30). Catalysed by 3-hydroxybutyrate dehydrogenase: 100367071, 100368371, 100369271, 100369711, 102803757, 102807172, 102809599, 102810187.
- Spermine <=> 3-Aminopropanal. Spermine + Oxygen + H2O <=> Spermidine + 3-Aminopropanal + Hydrogen peroxide (R09076, EC 1.5.3.16). Catalysed by polyamine oxidase: 100373364, 100378024.
- 3-Aminopropanal <=> beta-Alanine. 3-Aminopropanal + NAD+ + H2O <=> beta-Alanine + NADH + H+ (R00904, EC 1.2.1.3). Catalysed by aldehyde dehydrogenase (NAD+): 100367555, 100373465, 100375876, 100377174; aldehyde dehydrogenase family 9 member A1: 100373270; aldehyde dehydrogenase family 7 member A1: 100370075.
- S-(Hercyn-2-yl)-L-cysteine S-oxide <=> Ergothioneine. S-(Hercyn-2-yl)-L-cysteine S-oxide + Reduced acceptor <=> Ergothioneine + Pyruvate + Ammonia + Acceptor (R11023, EC 4.4.1.36). Catalysed by hercynylcysteine S-oxide lyase: 102803604.
- N-Acetyl-alpha-D-galactosamine 1-phosphate <=> UDP-N-acetyl-D-galactosamine. UTP + N-Acetyl-alpha-D-galactosamine 1-phosphate <=> Diphosphate + UDP-N-acetyl-D-galactosamine (R10183, EC 2.7.7.83). Catalysed by UDP-N-acetylglucosamine/UDP-N-acetylgalactosamine diphosphorylase: 102808632.
- Androstenedione <=> Testosterone. Testosterone + NAD+ <=> Androstenedione + NADH + H+ (R01836, EC 1.1.1.239). Catalysed by 17beta-estradiol 17-dehydrogenase / 3alpha(17beta)-hydroxysteroid dehydrogenase (NAD+) / 3-oxoacyl-[acyl-carrier protein] reductase alpha subunit: 100371512.
- Testosterone <=> Dihydrotestosterone. Dihydrotestosterone + NADP+ <=> Testosterone + NADPH + H+ (R02497, EC 1.3.1.22). Catalysed by 3-oxo-5-alpha-steroid 4-dehydrogenase 1: 100378021.
- Cortisol <=> Cortisone. Cortisol + NADP+ <=> Cortisone + NADPH + H+ (R02836, EC 1.1.1.146). Catalysed by corticosteroid 11-beta-dehydrogenase isozyme 1: 100373877, 100374032, 100374331, 100374638, 100374683, 100374787.
- Glycerone <=> Glycerone phosphate. ATP + Glycerone <=> ADP + Glycerone phosphate (R01011, EC 2.7.1.29). Catalysed by triose/dihydroxyacetone kinase / FAD-AMP lyase (cyclizing): 100371401.
- (S)-Malate <=> Pyruvate + CO2. (S)-Malate + NADP+ <=> Pyruvate + CO2 + NADPH + H+ (R00216, EC 1.1.1.40). Catalysed by malate dehydrogenase (oxaloacetate-decarboxylating)(NADP+): ME1 (100367220).
- Sulfate <=> Adenylyl sulfate. ATP + Sulfate <=> Diphosphate + Adenylyl sulfate (R00529, EC 2.7.7.4). Catalysed by 3'-phosphoadenosine 5'-phosphosulfate synthase: 100375144.
- Adenylyl sulfate <=> 3'-Phosphoadenylyl sulfate. ATP + Adenylyl sulfate <=> ADP + 3'-Phosphoadenylyl sulfate (R00509, EC 2.7.1.25). Catalysed by 3'-phosphoadenosine 5'-phosphosulfate synthase: 100375144.
- Sulfite <=> Hydrogen sulfide. Hydrogen sulfide + 3 NADP+ + 3 H2O <=> Sulfite + 3 NADPH + 3 H+ (R00858, EC 1.8.1.2). Catalysed by sulfite reductase (NADPH) flavoprotein alpha-component: 100377149.
- 2,5-Dioxopentanoate <=> 2-Oxoglutarate. 2,5-Dioxopentanoate + NADP+ + H2O <=> 2-Oxoglutarate + NADPH + H+ (R00264, EC 1.2.1.3). Catalysed by aldehyde dehydrogenase (NAD+): 100367555, 100373465, 100375876, 100377174.
- Phenylpyruvate <=> L-Phenylalanine. L-Phenylalanine + 2-Oxoglutarate <=> Phenylpyruvate + L-Glutamate (R00694, EC 2.6.1.1, 2.6.1.5). Catalysed by tyrosine aminotransferase: 100374017, 102808732; aspartate aminotransferase, cytoplasmic: 100371200; aspartate aminotransferase, mitochondrial: 100370510, 100371531, 100377105.
- alpha-D-Glucose 6-phosphate <=> D-Glucose 1-phosphate. D-Glucose 1-phosphate <=> alpha-D-Glucose 6-phosphate (R00959, EC 5.4.2.2). Catalysed by phosphoglucomutase: PGM1.
- L-Glutamate 5-semialdehyde <=> L-Glutamate. L-Glutamate 5-semialdehyde + NADP+ + H2O <=> L-Glutamate + NADPH + H+ (R13148, EC 1.2.1.88). Catalysed by 1-pyrroline-5-carboxylate dehydrogenase: 100377239.
- D-Mannose 6-phosphate <=> 3-Deoxy-D-glycero-D-galacto-non-2-ulopyranosonate 9-phosphate. Phosphoenolpyruvate + D-Mannose 6-phosphate + H2O <=> 3-Deoxy-D-glycero-D-galacto-non-2-ulopyranosonate 9-phosphate + Orthophosphate (R11439, EC 2.5.1.132). Catalysed by sialic acid synthase: 100367009, 100376912.
- 3-Deoxy-D-glycero-D-galacto-non-2-ulopyranosonate <=> CMP-3-deoxy-D-glycero-D-galacto-non-2-ulopyranosonate. CTP + 3-Deoxy-D-glycero-D-galacto-non-2-ulopyranosonate <=> Diphosphate + CMP-3-deoxy-D-glycero-D-galacto-non-2-ulopyranosonate (R11441, EC 2.7.7.92). Catalysed by N-acylneuraminate/3-deoxy-D-glycero-D-galacto-nononate cytidylyltransferase: 100378063, 100378406, 102808000.
- UDP-glucuronate <=> UDP-D-xylose. UDP-glucuronate <=> UDP-D-xylose + CO2 (R01384, EC 4.1.1.35). Catalysed by UDP-glucuronate decarboxylase: 100368292.
- myo-Inositol <=> D-Glucuronate. myo-Inositol + Oxygen <=> D-Glucuronate + H2O (R01184, EC 1.13.99.1). Catalysed by inositol oxygenase: 100367806.
- N-Acetyl-D-glucosamine <=> N-Acetyl-D-glucosamine 6-phosphate. ATP + N-Acetyl-D-glucosamine <=> ADP + N-Acetyl-D-glucosamine 6-phosphate (R01201, EC 2.7.1.59). Catalysed by N-acetylglucosamine kinase: 100375217.
- O-Acetyl-L-serine + Hydrogen sulfide <=> L-Cysteine. O-Acetyl-L-serine + Hydrogen sulfide <=> L-Cysteine + Acetate (R00897, EC 2.5.1.47). Catalysed by cysteine synthase: 100377160.
- N-Acylsphingosine <=> Glucosylceramide. UDP-glucose + N-Acylsphingosine <=> UDP + Glucosylceramide (R01497, EC 2.4.1.80). Catalysed by ceramide glucosyltransferase: 100368981, 100373334.
- Globotriaosylceramide <=> Globoside. UDP-N-acetyl-D-galactosamine + Globotriaosylceramide <=> UDP + Globoside (R05962, EC 2.4.1.79). Catalysed by galactosylgalactosylglucosylceramide beta-D-acetylgalactosaminyltransferase: 102800712, 102807352.
- Lc3Cer <=> Lc4Cer. UDP-D-galactose + Lc3Cer <=> UDP + Lc4Cer (R06006, EC 2.4.1.86). Catalysed by beta-1,3-galactosyltransferase 1: 100366335, 100366638, 100369386, 100369534, 100369682, 100373563, 100374540, 100374649, 100377374, 100377520, 100377689, 102802811, 102804051, 102804388, 102804621, 102806097, 102807475, 102809346, 102809996.
- Hexadecanoic acid <=> Palmitoyl-CoA. ATP + Hexadecanoic acid + CoA <=> AMP + Palmitoyl-CoA + Diphosphate (R01280, EC 6.2.1.3). Catalysed by long-chain-fatty-acid---CoA ligase: 100368901, 100373068, 102808341; long-chain-fatty-acid---CoA ligase: 100372454.
- Ubiquinone + NADH + H+ => Ubiquinol + NAD+. Ubiquinone + NADH + H+ + 4 H+ <=> Ubiquinol + NAD+ + 4 H+ (R11945, EC 7.1.1.2). Catalysed by NADH-ubiquinone oxidoreductase chain 1: ND1 (3703613); NADH-ubiquinone oxidoreductase chain 2: ND2 (3703612); NADH-ubiquinone oxidoreductase chain 3: ND3 (3703606); NADH-ubiquinone oxidoreductase chain 4: ND4 (3703608); NADH-ubiquinone oxidoreductase chain 4L: ND4L (3703607); NADH-ubiquinone oxidoreductase chain 5: ND5 (3703609); NADH-ubiquinone oxidoreductase chain 6: ND6 (3703611); NADH dehydrogenase (ubiquinone) Fe-S protein 1: 100371345; NADH dehydrogenase (ubiquinone) Fe-S protein 2: 100374503; NADH dehydrogenase (ubiquinone) Fe-S protein 3: 100370289; NADH dehydrogenase (ubiquinone) Fe-S protein 7: 100367121; NADH dehydrogenase (ubiquinone) Fe-S protein 8: 100373694; NADH dehydrogenase (ubiquinone) flavoprotein 1: 100372669; NADH dehydrogenase (ubiquinone) flavoprotein 2: 100369436.
- Ubiquinone + Succinate <=> Ubiquinol + Fumarate (R13223, EC 1.3.5.1). Catalysed by succinate dehydrogenase (ubiquinone) flavoprotein subunit: 100371134; succinate dehydrogenase (ubiquinone) iron-sulfur subunit: 100369462.
- D-Ribose 5-phosphate <=> 5-Phospho-alpha-D-ribose 1-diphosphate. ATP + D-Ribose 5-phosphate <=> AMP + 5-Phospho-alpha-D-ribose 1-diphosphate (R01049, EC 2.7.6.1). Catalysed by ribose-phosphate pyrophosphokinase: 100371548, 100371865.
- (Glc)3 (GlcNAc)2 (Man)9 (PP-Dol)1 + Protein asparagine <=> Dolichyl diphosphate + (Glc)3 (GlcNAc)2 (Man)9 (Asn)1. Protein asparagine + G00008 <=> Dolichyl diphosphate + G00009 (R05976, EC 2.4.99.18). Catalysed by dolichyl-diphosphooligosaccharide---protein glycosyltransferase: 100375339, 100376596; dolichyl-diphosphooligosaccharide---protein glycosyltransferase subunit 1 (ribophorin I): RPN1 (100375047); dolichyl-diphosphooligosaccharide---protein glycosyltransferase subunit 2 (ribophorin II): 100376827; dolichyl-diphosphooligosaccharide---protein glycosyltransferase subunit DAD1/OST2: 100371771.
- ADP + Orthophosphate <=> ATP + H2O. ATP + H2O <=> ADP + Orthophosphate (R00086, EC 3.6.1.15, 3.6.1.5). Catalysed by apyrase: 100368830; nucleoside-triphosphatase: 100376182.
- Malonyl-[acyl-carrier protein] + Hexadecanoyl-[acp] <=> 3-Oxostearoyl-[acp]. Hexadecanoyl-[acp] + Malonyl-[acyl-carrier protein] <=> 3-Oxostearoyl-[acp] + Acyl-carrier protein + CO2 (R07762, EC 2.3.1.179, 2.3.1.199). Catalysed by 3-oxoacyl-[acyl-carrier-protein] synthase II: 100374758; elongation of very long chain fatty acids protein 6: 100367727, 100372396, 100372544, 100374419, 100375348, 100375448, 100375500, 100375598, 102807262.
- Tetradecanoyl-[acp] <=> Tetradecanoic acid. Tetradecanoyl-[acp] + H2O <=> Acyl-carrier protein + Tetradecanoic acid (R08159, EC 3.1.2.14). Catalysed by fatty acid synthase, animal type: 100369299, 100369443, 100370573, 100374692, 100376755, 102807132.
- Hexadecanoyl-[acp] <=> Hexadecanoic acid. Hexadecanoyl-[acp] + H2O <=> Acyl-carrier protein + Hexadecanoic acid (R01706, EC 2.3.1.85). Catalysed by fatty acid synthase, animal type: 100369299, 100369443, 100370573, 100374692, 100376755, 102807132.
- Hexadecanoic acid <=> Palmitoyl-CoA. Palmitoyl-CoA + H2O <=> CoA + Hexadecanoic acid (R01274, EC 3.1.2.2, 3.1.2.22). Catalysed by acyl-coenzyme A thioesterase 1/2/4: 100372423, 100372724; palmitoyl-protein thioesterase: 100374568, 102803818; acyl-coenzyme A thioesterase 7: 100369260, 100369403.
- Palmitoyl-CoA + Retinol <=> CoA + Retinyl palmitate (R02367, EC 2.3.1.76). Catalysed by diacylglycerol O-acyltransferase 1: 100376218.
- Links Retinyl palmitate and Hexadecanoic acid + Retinol. Retinyl palmitate + H2O <=> Retinol + Hexadecanoic acid (R02368, EC 3.1.1.-). Catalysed by patatin-like phospholipase domain-containing protein 4: 100368817, 100374151, 100377524, 100377782, 100377984, 102804143.
- Retinol <=> Retinal. Retinol + NAD+ <=> Retinal + NADH + H+ (R02124, EC 1.1.1.1, 1.1.1.105). Catalysed by S-(hydroxymethyl)glutathione dehydrogenase / alcohol dehydrogenase: 100374330; alcohol dehydrogenase, propanol-preferring: 102802313; all-trans-retinol dehydrogenase (NAD+): 100313719, 100367370, 100367677, 100371162, 100371317, 100371328, 100373839, 100373993, 100375555.
- Retinal <=> Retinoate. Retinal + NAD+ + H2O <=> Retinoate + NADH + H+ (R02123, EC 1.2.1.36). Catalysed by retinal dehydrogenase: 100366585, 100373123, 100374395, 100374643.
- Links Retinol and Retinyl ester. Acyl-CoA + Retinol <=> CoA + Retinyl ester (R02366, EC 2.3.1.76). Catalysed by diacylglycerol O-acyltransferase 1: 100376218.
- 11-cis-Retinol <=> 11-cis-Retinyl palmitate. Palmitoyl-CoA + 11-cis-Retinol <=> CoA + 11-cis-Retinyl palmitate (R08381, EC 2.3.1.76). Catalysed by diacylglycerol O-acyltransferase 1: 100376218.
- Retinol <=> Retinal. Retinol + NADP+ <=> Retinal + NADPH + H+ (R08379, EC 1.1.1.300). Catalysed by short-chain dehydrogenase/reductase 3: 100375139; dehydrogenase/reductase SDR family member 4: 102801913, 102802030, 102802162, 102809480; retinol dehydrogenase 12: 100368032, 100370050, 100370906; retinol dehydrogenase 13: 102804882.
- CoA <=> Acyl-carrier protein. CoA + Apo-[acyl-carrier protein] <=> Adenosine 3',5'-bisphosphate + Acyl-carrier protein (R01625, EC 2.7.8.-). Catalysed by 4'-phosphopantetheinyl transferase: 100379009.
- Pantetheine 4'-phosphate <=> Dephospho-CoA. Dephospho-CoA + H2O <=> Pantetheine 4'-phosphate + AMP (R03036, EC 3.6.1.9). Catalysed by ectonucleotide pyrophosphatase/phosphodiesterase family member 1/3: 102800943, 102806139.
- Acetyl-CoA <=> Malonyl-CoA. Malonyl-CoA <=> Acetyl-CoA + CO2 (R00233, EC 4.1.1.9). Catalysed by malonyl-CoA decarboxylase: 102807103.
- Malonyl-CoA <=> Very-long-chain 3-oxoacyl-CoA. Very-long-chain acyl-CoA + Malonyl-CoA <=> Very-long-chain 3-oxoacyl-CoA + CO2 + CoA (R10825, EC 2.3.1.199). Catalysed by elongation of very long chain fatty acids protein 6: 100367727, 100372396, 100372544, 100374419, 100375348, 100375448, 100375500, 100375598, 102807262; elongation of very long chain fatty acids protein 5: 100367881; elongation of very long chain fatty acids protein 4: 100373013, 100375515, 100377822; elongation of very long chain fatty acids protein 7: 100372590.
- Acetoacetyl-CoA <=> Acetoacetate. Succinyl-CoA + Acetoacetate <=> Succinate + Acetoacetyl-CoA (R00410, EC 2.8.3.5). Catalysed by 3-oxoacid CoA-transferase: 100374114.
- Acetoacetyl-CoA <=> Acetoacetate. ATP + Acetoacetate + CoA <=> AMP + Diphosphate + Acetoacetyl-CoA (R01357, EC 6.2.1.16). Catalysed by acetoacetyl-CoA synthetase: 100376683.
- Cholesterol <=> 7-Dehydrocholesterol. Cholesterol + Oxygen + NADH + H+ <=> 7-Dehydrocholesterol + NAD+ + 2 H2O (R11007, EC 1.14.19.21). Catalysed by cholesterol 7-desaturase: 100374996.
- Cholesterol <=> 7-Dehydrocholesterol. Cholesterol + Oxygen + NADPH + H+ <=> 7-Dehydrocholesterol + NADP+ + 2 H2O (R11008, EC 1.14.19.21). Catalysed by cholesterol 7-desaturase: 100374996.
- Episterol <=> 5,7,24(28)-Ergostatrienol. Episterol + 2 Ferrocytochrome b5 + Oxygen + 2 H+ <=> 5,7,24(28)-Ergostatrienol + 2 Ferricytochrome b5 + 2 H2O (R07505). Catalysed by Delta7-sterol 5-desaturase: 100375039.
- 24-Methylenecholesterol <=> 24-epi-Campesterol. 24-Methylenecholesterol + NADPH + H+ <=> 24-epi-Campesterol + NADP+ (R11096, EC 1.3.1.-). Catalysed by Delta24-sterol reductase: DHCR24.
- Carnosine <=> beta-Alanyl-N(pi)-methyl-L-histidine. S-Adenosyl-L-methionine + Carnosine <=> S-Adenosyl-L-homocysteine + beta-Alanyl-N(pi)-methyl-L-histidine (R02144, EC 2.1.1.22). Catalysed by carnosine N-methyltransferase: 102802420.
- 3-Oxopropanoate <=> beta-Alanine. beta-Alanine + 2-Oxoglutarate <=> 3-Oxopropanoate + L-Glutamate (R00908, EC 2.6.1.19). Catalysed by 4-aminobutyrate aminotransferase / (S)-3-amino-2-methylpropionate transaminase: 100378427, 102803733.
- Methylmalonate <=> (R)-Methylmalonyl-CoA. Methylmalonate + CoA + ATP <=> (R)-Methylmalonyl-CoA + AMP + Diphosphate (R03383, EC 6.2.1.-). Catalysed by malonyl-CoA/methylmalonyl-CoA synthetase: 102806707, 102808696.
- Propanoyl-CoA <=> 2-Methylacetoacetyl-CoA. Propanoyl-CoA + Acetyl-CoA <=> CoA + 2-Methylacetoacetyl-CoA (R00927, EC 2.3.1.16). Catalysed by acetyl-CoA acyltransferase 2: 100367814; acetyl-CoA acyltransferase 1: 100372855.
- Propanoyl-CoA <=> Enzyme N6-(S-propyldihydrolipoyl)lysine. Propanoyl-CoA + Enzyme N6-(dihydrolipoyl)lysine <=> CoA + Enzyme N6-(S-propyldihydrolipoyl)lysine (R10998, EC 2.3.1.168). Catalysed by 2-oxoisovalerate dehydrogenase E2 component (dihydrolipoyl transacylase): 100377428.
- L-Glutamate <=> L-Glutamine. L-Glutamine + H2O <=> L-Glutamate + Ammonia (R00256, EC 3.5.1.2, 6.3.5.5). Catalysed by glutaminase: 100374030; carbamoyl-phosphate synthase / aspartate carbamoyltransferase / dihydroorotase: 100373224.
- 2-Oxoglutaramate <=> 2-Oxoglutarate. 2-Oxoglutaramate + H2O <=> 2-Oxoglutarate + Ammonia (R00269, EC 3.5.1.3). Catalysed by omega-amidase: 100367395.
- L-Glutamate <=> (S)-1-Pyrroline-5-carboxylate. (S)-1-Pyrroline-5-carboxylate + NAD+ + 2 H2O <=> L-Glutamate + NADH + H+ (R00707, EC 1.2.1.88). Catalysed by 1-pyrroline-5-carboxylate dehydrogenase: 100377239.
- 2-Oxoglutarate <=> L-Glutamate. L-Glutamate + NAD+ + H2O <=> 2-Oxoglutarate + Ammonia + NADH + H+ (R00243, EC 1.4.1.3). Catalysed by glutamate dehydrogenase (NAD(P)+): 100373825, 100373978, 100374134, 100374294.
- Glycine + 2-Oxoglutarate <=> Glyoxylate + L-Glutamate. Glycine + H2O + Oxygen <=> Glyoxylate + Ammonia + Hydrogen peroxide (R00366, EC 1.4.3.3). Catalysed by D-amino-acid oxidase: 100376988.
- Glyoxylate <=> Glycolate. Glycolate + NADP+ <=> Glyoxylate + NADPH + H+ (R00465, EC 1.1.1.79). Catalysed by glyoxylate/hydroxypyruvate reductase: 100375265.
- Glyoxylate <=> (4R)-4-Hydroxy-2-oxoglutarate. (4R)-4-Hydroxy-2-oxoglutarate <=> Pyruvate + Glyoxylate (R00471, EC 4.1.3.16). Catalysed by 4-hydroxy-2-oxoglutarate aldolase: 100372772.
- (4R)-4-Hydroxy-2-oxoglutarate <=> L-erythro-4-Hydroxyglutamate. L-erythro-4-Hydroxyglutamate + 2-Oxoglutarate <=> (4R)-4-Hydroxy-2-oxoglutarate + L-Glutamate (R05052, EC 2.6.1.1). Catalysed by aspartate aminotransferase, cytoplasmic: 100371200; aspartate aminotransferase, mitochondrial: 100370510, 100371531, 100377105.
- L-erythro-4-Hydroxyglutamate <=> L-1-Pyrroline-3-hydroxy-5-carboxylate. L-1-Pyrroline-3-hydroxy-5-carboxylate + NAD+ + 2 H2O <=> L-erythro-4-Hydroxyglutamate + NADH + H+ (R04444, EC 1.2.1.88). Catalysed by 1-pyrroline-5-carboxylate dehydrogenase: 100377239.
- L-erythro-4-Hydroxyglutamate <=> L-1-Pyrroline-3-hydroxy-5-carboxylate. L-1-Pyrroline-3-hydroxy-5-carboxylate + NADP+ + 2 H2O <=> L-erythro-4-Hydroxyglutamate + NADPH + H+ (R04445, EC 1.2.1.88). Catalysed by 1-pyrroline-5-carboxylate dehydrogenase: 100377239.
- L-erythro-4-Hydroxyglutamate <=> L-4-Hydroxyglutamate semialdehyde. L-erythro-4-Hydroxyglutamate + NADH + H+ <=> L-4-Hydroxyglutamate semialdehyde + NAD+ + H2O (R05051, EC 1.2.1.88). Catalysed by 1-pyrroline-5-carboxylate dehydrogenase: 100377239.
- L-Serine + Glyoxylate <=> Glycine + Hydroxypyruvate. L-Serine + Pyruvate <=> Hydroxypyruvate + L-Alanine (R00585, EC 2.6.1.51). Catalysed by alanine-glyoxylate transaminase / serine-glyoxylate transaminase / serine-pyruvate transaminase: 100374584.
- Pyridoxine <=> Pyridoxine phosphate. ATP + Pyridoxine <=> ADP + Pyridoxine phosphate (R01909, EC 2.7.1.35). Catalysed by pyridoxine kinase: 100377606.
- Pyridoxine <=> Pyridoxine phosphate. Pyridoxine + Orthophosphate <=> Pyridoxine phosphate + H2O (R01911, EC 3.1.3.74). Catalysed by pyridoxal phosphate phosphatase PHOSPHO2: 100374642.
- Hydroxypyruvate <=> 2-Hydroxy-3-oxopropanoate (R01394, EC 5.3.1.22). Catalysed by hydroxypyruvate isomerase: 102807494.
- Glycine <=> L-2-Amino-3-oxobutanoic acid. Acetyl-CoA + Glycine <=> CoA + L-2-Amino-3-oxobutanoic acid (R00371, EC 2.3.1.29). Catalysed by glycine C-acetyltransferase: 100376961.
- Glycine <=> L-Threonine. L-Threonine <=> Glycine + Acetaldehyde (R00751, EC 4.1.2.48). Catalysed by threonine aldolase: 102802143.
- L-Threonine <=> L-2-Amino-3-oxobutanoic acid. L-Threonine + NAD+ <=> L-2-Amino-3-oxobutanoic acid + NADH + H+ (R01465, EC 1.1.1.103). Catalysed by threonine 3-dehydrogenase: 100367216.

Name of this pathway: Metabolic pathways - Saccoglossus kowalevskii (acorn worm)
KEGG pathway sko01100
